Glutamate metabolism in Staphylococcus epidermidis ERR2221338
Subsystem of AGORA2 Staphylococcus epidermidis ERR2221338, a genome-scale metabolic model of Staphylococcus epidermidis ERR2221338, version 2.01. It holds 7 reactions and 7 genes.

1. 1-pyrroline-5-carboxylate dehydrogenase, EC 1.5.1.12
   1-Pyrroline-5-carboxylate + 2 H2O + NAD+ -> L-glutamate + H+ + NADH  (cytosol)
   Genes: ERR2221338.contigs.RAST.CDS.134

2. Glutamine Synthetase, EC 6.3.1.2
   ATP + L-glutamate + Ammonium -> ADP + L-glutamine + H+ + phosphate  (cytosol)
   Genes: ERR2221338.contigs.RAST.CDS.992

3. L-Glutamate:NADP+ oxidoreductase (transaminating), EC 1.4.1.13
   2 L-glutamate + NADP+ <-> 2-Oxoglutarate + L-glutamine + H+ + NADPH  (cytosol)
   Genes: ERR2221338.contigs.RAST.CDS.1550 and ERR2221338.contigs.RAST.CDS.1549

4. D-alanine transaminase, EC 2.6.1.21
   2-Oxoglutarate + D-alanine <-> D-Glutamate + Pyruvate  (cytosol)
   Genes: ERR2221338.contigs.RAST.CDS.1513

5. glutamate racemase, EC 5.1.1.3
   D-Glutamate <-> L-glutamate  (cytosol)
   Genes: ERR2221338.contigs.RAST.CDS.1133

6. glutamate dehydrogenase (NAD), EC 1.4.1.4
   L-glutamate + H2O + NAD+ -> 2-Oxoglutarate + H+ + NADH + Ammonium  (cytosol)
   Genes: ERR2221338.contigs.RAST.CDS.525

7. 1-pyrroline-5-carboxylate dehydrogenase, EC 1.5.1.12
   L-Glutamate 5-semialdehyde + H2O + NAD+ -> L-glutamate + 2 H+ + NADH  (cytosol)
   Genes: ERR2221338.contigs.RAST.CDS.134